A KEGG organism pathway
Organism: Methylobacterium radiotolerans (Prokaryotes > Bacteria > Alphaproteobacteria > Methylobacterium)
Projected from a reference pathway through KEGG orthologs, so not all of it need apply to this organism.

Reaction sequence 1:
1) Sulfate => Adenylyl sulfate. ATP + Sulfate <=> Diphosphate + Adenylyl sulfate (R00529, EC 2.7.7.4). Catalysed by sulfate adenylyltransferase subunit 1: Mrad2831_1788; sulfate adenylyltransferase subunit 2: Mrad2831_1787.
2) Adenylyl sulfate => 3'-Phosphoadenylyl sulfate. ATP + Adenylyl sulfate <=> ADP + 3'-Phosphoadenylyl sulfate (R00509, EC 2.7.1.25). Catalysed by adenylylsulfate kinase: Mrad2831_1882.
3) 3'-Phosphoadenylyl sulfate => Sulfite. Thioredoxin + 3'-Phosphoadenylyl sulfate <=> Thioredoxin disulfide + Sulfite + Adenosine 3',5'-bisphosphate (R02021, EC 1.8.4.8). Catalysed by phosphoadenosine phosphosulfate reductase: Mrad2831_1786.
4) Sulfite => Hydrogen sulfide. Hydrogen sulfide + 3 NADP+ + 3 H2O <=> Sulfite + 3 NADPH + 3 H+ (R00858, EC 1.8.1.2). Catalysed by sulfite reductase (NADPH) flavoprotein alpha-component: Mrad2831_1784, Mrad2831_2298; sulfite reductase (NADPH) hemoprotein beta-component: Mrad2831_1783.

Further reactions:
- Thiosulfate => Sulfate. Thiosulfate + 5 H2O + 8 Ferricytochrome c <=> 2 Sulfate + 8 Ferrocytochrome c + 10 H+ (R10151). Catalysed by sulfane dehydrogenase subunit SoxC: Mrad2831_5873; sulfur-oxidizing protein SoxY: Mrad2831_1964; S-disulfanyl-L-cysteine oxidoreductase SoxD: Mrad2831_5874.
- Hydrogen sulfide => L-Cysteine. O-Acetyl-L-serine + Hydrogen sulfide <=> L-Cysteine + Acetate (R00897, EC 2.5.1.47). Catalysed by cysteine synthase: Mrad2831_1100, Mrad2831_3363, Mrad2831_4017.

This pathway is Sulfur cycle - Methylobacterium radiotolerans.
KEGG pathway mrd01320
Class: Pathway map

Sulfur is one of the six most common chemical elements CHNOPS that constitute living organisms. This map shows a biogeochemical cycle of sulfur compounds and how different microorganisms are responsible for chemical transformations under different environments including atmospheric, hydrospheric and lithospheric environments. Details of chemical reactions and responsible enzymes are shown in map00920 for Sulfur metabolism. Here chemical transformations are represented by KEGG modules, including sulfur reduction from elemental sulfur to hydrogen sulfide by sulfur-reducing bacteria and archaea, sulfide oxidation from hydrogen sulfide to elemental sulfur by sulfur-oxidizing phototrophs, sulfur oxidataion from thiosulfate to sulfate by sulfur-oxidizing chemotrophs, dissimilatory sulfate reduction by sulfate-reducing bacteria and archaea, and assimilatory sulfate reduction by both prokaryotes and eukaryotes excluding animals.

Modules complete in this genome:
- Cysteine biosynthesis, serine => cysteine (M00021)
- Assimilatory sulfate reduction, sulfate => H2S (M00176)
